Streptococcus salivarius JIM8777 (Bhagyasri20/ScRNA_seq): Terpenoid backbone biosynthesis
Organism: Streptococcus salivarius JIM8777
4 reactions and 1 gene.
The model file names no subsystems; reactions are grouped by the subsystem or pathway that their identifiers have in BiGG, VMH, KEGG or MetaCyc, so a group may be only a fragment of its pathway.

- 2-trans,6-trans,10-trans-geranylgeranyl diphosphate(3-) + Isopentenyl diphosphate → All-trans-Pentaprenyl diphosphate + Diphosphate in the cytosol. Geranylgeranyltranstransferase (EC 2.5.1.81), encoded by g.26457.CDS.218.
- Isopentenyl diphosphate + All-trans-Pentaprenyl diphosphate → All-trans-Hexaprenyl diphosphate + Diphosphate + H+ in the cytosol. Trans-pentaprenyltranstransferase (EC 2.5.1.-), encoded by g.26457.CDS.218.
- All-trans-Heptaprenyl diphosphate + Isopentenyl diphosphate + H+ → All-trans-Octaprenyl diphosphate + Diphosphate in the cytosol. All-trans-Heptaprenyltransferase, encoded by g.26457.CDS.218.
- Farnesyl diphosphate + 3 Isopentenyl diphosphate → All-trans-Hexaprenyl diphosphate + 3 Diphosphate in the cytosol. Hexaprenyl-pyrophosphate-synthase, no gene assigned.